Nucleotide Metabolism in an organism or community that the file does not name
Subsystem of C_ramosum (behzadk/ParaGEM), a genome-scale metabolic model of an organism or community that the file does not name. It holds 3 reactions and 3 genes.
The model file names no subsystems; reactions are grouped by the subsystem or pathway that their identifiers have in BiGG, VMH, KEGG or MetaCyc, so a group may be only a fragment of its pathway.

1. Adenylate kinase (Inorganic triphosphate) (ADK2), EC 2.7.4.3
   AMP + Inorganic triphosphate <-> ADP + Diphosphate  (cytosol)
   Genes: EDS18504_1

2. CTP synthase  NH3 (CTPS1), EC 6.3.4.2
   ATP + Ammonium + UTP -> ADP + CTP + 2 H+ + Phosphate  (cytosol)
   Genes: EDS18613_1

3. 5-Methylcytosine aminohydrolase (MCSNAH), EC 3.5.4.1
   H+ + H2O + 5-Methylcytosine <-> Ammonium + Thymine  (cytosol)
   Genes: EDS19766_1

Genes: EDS18504_1, EDS18613_1, EDS19766_1